One subsystem of NT5023 (franciscozorrilla/melanie_screen_GEMs), a genome-scale metabolic model of an organism or community that the file does not name: 14 reactions and 2 genes.
The model file names no subsystems; reactions are grouped by the subsystem or pathway that their identifiers have in BiGG, VMH, KEGG or MetaCyc, so a group may be only a fragment of its pathway.

- Acetoacetyl-ACP + 11 H+ + 3 Malonyl-[acyl-carrier protein] + 8 NADPH -> 3 Acyl carrier protein + 3 CO2 + Decanoyl-ACP (n-C10:0ACP) + 4 H2O + 8 NADP+ in the cytosol. Fatty acid biosynthesis (n-C10:0), encoded by LR134354_1_2371.
- Decanoyl-ACP (n-C10:0ACP) + 3 H+ + Malonyl-[acyl-carrier protein] + 2 NADPH -> Acyl carrier protein + CO2 + Dodecanoyl-ACP (n-C12:0ACP) + H2O + 2 NADP+ in the cytosol. Fatty acid biosynthesis (n-C12:0), encoded by LR134354_1_2371.
- Dodecanoyl-ACP (n-C12:0ACP) + 3 H+ + Malonyl-[acyl-carrier protein] + 2 NADPH -> Acyl carrier protein + CO2 + H2O + Myristoyl-ACP (n-C14:0ACP) + 2 NADP+ in the cytosol. Fatty acid biosynthesis (n-C14:0), encoded by LR134354_1_2371.
- 3 H+ + Malonyl-[acyl-carrier protein] + Myristoyl-ACP (n-C14:0ACP) + 2 NADPH -> Acyl carrier protein + CO2 + H2O + 2 NADP+ + Palmitoyl-ACP (n-C16:0ACP) in the cytosol. Fatty acid biosynthesis (n-C16:0), encoded by LR134354_1_2371.
- 3 H+ + Malonyl-[acyl-carrier protein] + 2 NADPH + Palmitoyl-ACP (n-C16:0ACP) -> Acyl carrier protein + CO2 + H2O + 2 NADP+ + Octadecanoyl-ACP (n-C18:0ACP) in the cytosol. Fatty acid biosynthesis (n-C18:0), encoded by LR134354_1_2371.
- 3 H+ + Malonyl-[acyl-carrier protein] + 2 NADPH + Octadecanoyl-ACP (n-C18:0ACP) -> Acyl carrier protein + CO2 + H2O + 2 NADP+ + Eicosanoyl-ACP (n-C20:0) in the cytosol. Fatty acid biosynthesis (n-C20:0), encoded by LR134354_1_2371.
- 2 H+ + Malonyl-[acyl-carrier protein] + NADPH + Palmitoyl-ACP (n-C16:0ACP) -> Acyl carrier protein + CO2 + H2O + NADP+ + Cis-octadec-11-enoyl-[acyl-carrier protein] (n-C18:1) in the cytosol. Fatty acid biosynthesis (n-C18:1), encoded by LR134354_1_2371.
- 2 H+ + Malonyl-[acyl-carrier protein] + NADPH + Palmitoyl-ACP (n-C16:0ACP) -> (R)-3-Hydroxyoctadecanoyl-[acyl-carrier protein] + Acyl carrier protein + CO2 + NADP+ in the cytosol. KAS HP2, encoded by LR134354_1_2371.
- 2 H+ + Malonyl-[acyl-carrier protein] + Myristoyl-ACP (n-C14:0ACP) + NADPH -> Acyl carrier protein + CO2 + H2O + Cis-hexadec-9-enoyl-[acyl-carrier protein] (n-C16:1) + NADP+ in the cytosol. Fatty acid biosynthesis (n-C16:1), encoded by LR134354_1_2371.
- 2 H+ + Malonyl-[acyl-carrier protein] + Myristoyl-ACP (n-C14:0ACP) + NADPH -> R-3-hydroxypalmitoyl-[acyl-carrier protein] + Acyl carrier protein + CO2 + NADP+ in the cytosol. KAS HP, encoded by LR134354_1_2371.
- Dodecanoyl-ACP (n-C12:0ACP) + 2 H+ + Malonyl-[acyl-carrier protein] + NADPH -> Acyl carrier protein + CO2 + H2O + NADP+ + Cis-tetradec-7-enoyl-[acyl-carrier protein] (n-C14:1) in the cytosol. Fatty acid biosynthesis (n-C14:1), encoded by LR134354_1_2371.
- Acetyl-CoA + 23 H+ + 8 Malonyl-CoA + 16 NADPH -> 8 CO2 + 9 CoA + 7 H2O + 16 NADP+ + Octadecanoate (n-C18:0) in the cytosol. B-ketoacyl synthetase (octadecanoate) (EC 2.3.1.41), encoded by LR134354_1_146.
- Acetyl-CoA + 22 H+ + 8 Malonyl-CoA + 15 NADPH -> 8 CO2 + 9 CoA + 7 H2O + 15 NADP+ + Octadecenoate (n-C18:1) in the cytosol. B-ketoacyl synthetase (n-C18:1), encoded by LR134354_1_146.
- Acetyl-CoA + 19 H+ + 7 Malonyl-CoA + 13 NADPH -> 7 CO2 + 8 CoA + 6 H2O + Hexadecenoate (n-C16:1) + 13 NADP+ in the cytosol. B-ketoacyl synthetase (n-C16:1), encoded by LR134354_1_146.

Subsystem: Fatty acid synthesis